Methylglyoxal Metabolism in an organism or community that the file does not name
Subsystem of SRR9205640.asm1 (Gibbons-Lab/2021_microbiome_course_data), a genome-scale metabolic model of an organism or community that the file does not name. It holds 8 reactions and 13 genes.
The model file names no subsystems; reactions are grouped by the subsystem or pathway that their identifiers have in BiGG, VMH, KEGG or MetaCyc, so a group may be only a fragment of its pathway.

reaction | equation | compartment | EC | gene rule | PMID
Aminoacetone:oxygen oxidoreductase(deaminating)(flavin-containing) | Aminoacetone + H2O + O2 → Hydrogen peroxide + Methylglyoxal + Ammonium | cytosol | 1.4.3.21, 1.4.3.4, 1.4.3.6 | - | -
Aldose reductase (methylglyoxal) | H+ + Methylglyoxal + Nicotinamide adenine dinucleotide phosphate - reduced → Acetol cytosol + Nicotinamide adenine dinucleotide phosphate | cytosol | 1.1.1.- | k141_18_6 or k141_25_16 or k141_25_21 or k141_33_17 or k141_4_370 or k141_4_372 or k141_4_392 or k141_61_58 | -
D-Lactaldehyde:NAD+ 1-oxidoreductase | H+ + Methylglyoxal + Nicotinamide adenine dinucleotide - reduced → D-Lactaldehyde + Nicotinamide adenine dinucleotide | cytosol | 1.1.1.78, 1.1.1.79 | k141_4_372 or k141_61_58 | -
Lacaldehyde reductase (R-propane-1,2-diol forming) | H+ + D-Lactaldehyde + Nicotinamide adenine dinucleotide - reduced ⇌ (R)-Propane-1,2-diol + Nicotinamide adenine dinucleotide | cytosol | 1.1.1.77 | k141_16_21 or k141_4_372 or k141_61_58 | -
L-Lactaldehyde:NADP+ 1-oxidoreductase | H+ + Methylglyoxal + Nicotinamide adenine dinucleotide phosphate - reduced → L-Lactaldehyde + Nicotinamide adenine dinucleotide phosphate | cytosol | 1.1.1.283, 1.2.1.49 | k141_25_21 | -
Lactoylglutathione lyase | Reduced glutathione + Methylglyoxal → (R)-S-Lactoylglutathione | cytosol | 4.4.1.5 | k141_8_59 | -
Hydroxyacylglutathione hydrolase | H2O + (R)-S-Lactoylglutathione → Reduced glutathione + H+ + D-Lactate | cytosol | 3.1.2.6 | k141_25_22 or k141_4_291 | -
Methylglyoxal synthase | Dihydroxyacetone phosphate → Methylglyoxal + Phosphate | cytosol | 4.2.3.3 | k141_41_81 (can also be spontaneous) | -

Genes: k141_18_6, k141_25_16, k141_25_21, k141_33_17, k141_4_370, k141_4_372, k141_4_392, k141_61_58, k141_25_22, k141_4_291, k141_16_21, k141_8_59, k141_41_81